Drug metabolism - other enzymes in Campylobacter jejuni subsp. doylei
Subsystem of 32021.6 (emmamglass/Bacterial_Pathogens_GENRE_Database), a genome-scale metabolic model of Campylobacter jejuni subsp. doylei. It holds 3 reactions and 4 genes.
The model file names no subsystems; reactions are grouped by the subsystem or pathway that their identifiers have in BiGG, VMH, KEGG or MetaCyc, so a group may be only a fragment of its pathway.
Identifiers like cjd:JJD26997_0856 are KEGG genes, often of other species, which seem to stand in for this genome's matching genes.

reaction | equation | compartment | EC | gene rule | PMID
rxn11761_c: ATP:5-fluorodeoxyuridine 5'-phosphotransferase | Floxuridine + ATP <-> 5-Fluorodeoxyuridine monophosphate + ADP + H+ | cytosol | 2.7.1.21 | cjd:JJD26997_0856 | -
rxn11768_c: 6-thioinosine 5'-monophosphate:NAD+ oxidoreductase | 6-Thioinosine 5'-monophosphate + H2O + NAD <-> 6-Thioxanthine 5'-monophosphate + NADH + H+ | cytosol | 1.1.1.205 | cjd:JJD26997_0664 or net:Neut_2250 | -
rxn11772_c: 6-Thioxanthine 5'-Monophosphate:L-Glutamine Amido-Ligase (Amp-Forming) | H2O + ATP + L-Glutamine + 6-Thioxanthine 5'-monophosphate <-> 6-Thioguanosine monophosphate + PPi + AMP + L-Glutamate + 3 H+ | cytosol | 6.3.5.2 | cjd:JJD26997_0477 | -

Genes: cjd:JJD26997_0856, cjd:JJD26997_0664, net:Neut_2250, cjd:JJD26997_0477